AGORA2 Salmonella enterica subsp enterica serovar Typhimurium str STm12: Valine, leucine, and isoleucine metabolism
Organism: Salmonella enterica subsp enterica serovar Typhimurium str STm12
36 reactions and 42 genes.

reaction | equation | compartment | EC | gene rule | PMID
acyl-CoA dehydrogenase (Isobutiryl-CoA) | 2 isobutyryl-CoA(4-) + O2 => 2 2-Methylprop-2-enoyl-CoA + 2 H2O | cytosol | 1.3.8.1 | B580_RS47010 | -
2-Methylpropanoyl-coa[c]:(acceptor) 2,3-oxidoreductase | FAD + isobutyryl-CoA(4-) <=> 2-Methylprop-2-enoyl-CoA + FADH2 | cytosol | 1.3.8.1, 1.3.8.7, 1.3.99.12 | B580_RS45825 | -
(2S)-alpha-Leucine 2,3-aminomutase | L-leucine <=> (3R)-beta-Leucine | cytosol | - | B580_RS29665 or WP_000367601.1 | -
dihydroxy-acid dehydratase (2,3-dihydroxy-3-methylbutanoate) | (R)-2,3-Dihydroxy-3-methylbutanoate => 3-methyl-2-oxobutanoate + H2O | cytosol | 4.2.1.9 | 1218152.3.3648.peg or 1218152.3.4039.peg | -
3-methyl-2-oxobutanoate synthase | 3-Carboxy-3-hydroxy-4-methylpentanoate + CoA + H+ <=> 3-methyl-2-oxobutanoate + Acetyl-CoA + H2O | cytosol | 2.3.3.13, 4.1.3.12 | 1218152.3.123.peg | -
Valine Transaminase | 2-Oxoglutarate + L-valine <=> 3-methyl-2-oxobutanoate + L-glutamate | cytosol | 2.6.1.42, 2.6.1.6 | 1218152.3.4038_18.peg | -
Valine-pyruvate aminotransferase, reversible | Pyruvate + L-valine <=> 3-methyl-2-oxobutanoate + L-alanine | cytosol | 2.6.1.66 | 1218152.3.3799.peg | -
Isoleucine Transaminase | 2-Oxoglutarate + L-isoleucine <=> 3-methyl-2-oxopentanoate + L-glutamate | cytosol | 2.6.1.42 | 1218152.3.4038_18.peg | -
2-oxoisovalerate dehydrogenase (acylating; 3-methyl-2-oxopentanoate) | 3-methyl-2-oxopentanoate + CoA + NAD+ => 2-methylbutanoyl-CoA(4-) + CO2 + NADH | cytosol | 1.2.1.25 | - | -
(S)-2-methylbutanoyl-coa[c]:acceptor 2,3-oxidoreductase | 2-methylbutanoyl-CoA(4-) + FAD <=> 2-methylcrotonoyl-CoA(4-) + FADH2 | cytosol | 1.3.8.1, 1.3.8.7, 1.3.99.12 | B580_RS45825 | -
(S)-2-methylbutanoyl-CoA:oxygen 2,3-oxidoreductase | 2 2-methylbutanoyl-CoA(4-) + O2 => 2 2-methylcrotonoyl-CoA(4-) + 2 H2O | cytosol | 1.3.8.1 | B580_RS47010 | -
Leucine Transaminase | 2-Oxoglutarate + L-leucine <=> 4-methyl-2-oxopentanoate + L-glutamate | cytosol | 2.6.1.42, 2.6.1.6, 2.6.1.67 | 1218152.3.4038_18.peg | -
2-oxoisovalerate dehydrogenase (acylating; 4-methyl-2-oxopentaoate) | 4-methyl-2-oxopentanoate + CoA + NAD+ <=> CO2 + Isovaleryl-CoA + NADH | cytosol | 1.2.1.25 | - | -
3 hydroxyisobutyrate dehydrogenase | 3-hydroxy-2-methylpropanoate + NAD+ => 2-methyl-3-oxopropanoate + H+ + NADH | cytosol | 1.1.1.31 | WP_000206958.1 or (B580_RS35930 or B580_RS29275) or WP_000206958.1 | -
methylmalonate-semialdehyde dehydrogenase | 2-methyl-3-oxopropanoate + CoA + NAD+ => CO2 + NADH + Propanoyl-CoA | cytosol | 1.2.1.27 | B580_RS37510 | -
(2R,3S)-3-methylmalate:NAD+ oxidoreductase | D-erythro-3-Methylmalate + NAD+ => 2-Oxobutanoate + CO2 + NADH | cytosol | - | 1218152.3.122.peg | -
(S)-2-Aceto-2-hydroxybutanoate pyruvate-lyase (carboxylating) | 2-Oxobutanoate + Hydroxy ethyl Thiamin diphosphate <=> (S)-2-Aceto-2-hydroxybutanoate + Thiamine diphosphate | cytosol | 2.2.1.6 | 1218152.3.126_6.peg or 1218152.3.127_7.peg or 1218152.3.3938_7.peg or 1218152.3.3939_6.peg or 1218152.3.4036_6.peg or 1218152.3.4037_7.peg | -
(S)-2-Aceto-2-hydroxybutanoate isomerase | (S)-2-Aceto-2-hydroxybutanoate <=> (R)-3-Hydroxy-3-methyl-2-oxopentanoate | cytosol | 1.1.1.86, 5.4.99.3 | (B580_RS35585 or WP_000024948.1) or (B580_RS35585 or WP_000024948.1) | -
(R)-2,3-Dihydroxy-3-methylpentanoate:NADP+ oxidoreductase | (R)-2,3-Dihydroxy-3-methylpentanoate + NADP+ <=> (R)-3-Hydroxy-3-methyl-2-oxopentanoate + H+ + NADPH | cytosol | 1.1.1.86 | (B580_RS35585 or WP_000024948.1) or (B580_RS35585 or WP_000024948.1) | -
ketol-acid reductoisomerase (2-Acetolactate) | (S)-2-Aceto-2-hydroxybutanoate + H+ + NADPH <=> (R)-2,3-Dihydroxy-3-methylpentanoate + NADP+ | cytosol | 1.1.1.86 | 1218152.3.4044.peg | -
Dihydroxy-acid dehydratase (2,3-dihydroxy-3-methylpentanoate) | (R)-2,3-Dihydroxy-3-methylpentanoate => 3-methyl-2-oxopentanoate + H2O | cytosol | 4.2.1.9 | 1218152.3.3648.peg or 1218152.3.4039.peg | -
pyruvatethiamin diphosphate acetaldehydetransferase | H+ + Pyruvate + Thiamine diphosphate => CO2 + Hydroxy ethyl Thiamin diphosphate | cytosol | 2.2.1.6 | B580_RS29180 or ((B580_RS41810 or B580_RS35545 or B580_RS45480) and (B580_RS45475 or WP_001563086.1 or B580_RS35550 or B580_RS41815)) or B580_RS41995 or WP_000168439.1 or B580_RS29180 | -
2-Acetolactate pyruvate-lyase (carboxylating) | (S)-2-Acetolactate + Thiamine diphosphate <=> Hydroxy ethyl Thiamin diphosphate + Pyruvate | cytosol | 2.2.1.6 | 1218152.3.126_6.peg or 1218152.3.127_7.peg or 1218152.3.3938_7.peg or 1218152.3.3939_6.peg or 1218152.3.4036_6.peg or 1218152.3.4037_7.peg | -
acetolactate synthase | H+ + 2 Pyruvate => (S)-2-Acetolactate + CO2 | cytosol | 2.2.1.6 | WP_000168439.1 | -
(S)-2-Acetolactate isomerase | (S)-2-Acetolactate <=> 2-Oxo-3-hydroxyisovalerate | cytosol | 5.4.99.3, 1.1.1.86 | 1218152.3.4044.peg | -
ketol-acid reductoisomerase (2,3-dihydroxy-3-methylbutanoate) | (R)-2,3-Dihydroxy-3-methylbutanoate + NADP+ <=> 2-Oxo-3-hydroxyisovalerate + H+ + NADPH | cytosol | 1.1.1.86 | 1218152.3.4044.peg | -
ketol-acid reductoisomerase (2,3-dihydroxy-3-methylbutanoate) | (R)-2,3-Dihydroxy-3-methylbutanoate + NADP+ <=> (S)-2-Acetolactate + H+ + NADPH | cytosol | 1.1.1.86 | 1218152.3.4044.peg | -
Lipoamide synthase | S-Acetyldihydrolipoamide + Thiamine diphosphate => Hydroxy ethyl Thiamin diphosphate + lipoamide | cytosol | 1.2.4.1 | B580_RS41995 | -
3-isopropylmalate dehydrogenase (EC 1.1.1.85) | 3-Carboxy-2-hydroxy-4-methylpentanoate + NAD+ <=> 3-Carboxy-4-methyl-2-oxopentanoate + H+ + NADH | cytosol | 1.1.1.85 | 1218152.3.122.peg | -
2-Oxo-4-methyl-3-carboxypentanoate decarboxylation | 3-Carboxy-4-methyl-2-oxopentanoate + H+ => 4-methyl-2-oxopentanoate + CO2 | cytosol | 1.1.1.85 | - | -
3-isopropylmalate dehydratase | 3-Carboxy-2-hydroxy-4-methylpentanoate <=> 2-Isopropylmaleate + H2O | cytosol | 4.2.1.33 | 1218152.3.120_16.peg or 1218152.3.121_15.peg or 1218152.3.356_15.peg or 1218152.3.357_16.peg | -
2-isopropylmalate hydratase | 2-Isopropylmaleate + H2O <=> 3-Carboxy-3-hydroxy-4-methylpentanoate | cytosol | 4.2.1.33 | 1218152.3.120_16.peg or 1218152.3.121_15.peg or 1218152.3.356_15.peg or 1218152.3.357_16.peg | -
2-Methylacetyl-CoA thiolase | 2-methylacetoacetyl-CoA(4-) + CoA => Acetyl-CoA + Propanoyl-CoA | cytosol | 2.3.1.16 | WP_001248125.1 or B580_RS29270 or WP_000438778.1 or B580_RS35925 | -
(2R,3S)-2-methylmalyl-CoA hydro-lyase (2-methylfumaryl-CoA-forming) | L-erythro-3-Methylmalyl-CoA <=> H2O + H+ + Mesaconyl-CoA | cytosol | - | B580_RS35930 or B580_RS29275 | -
methylmalonate-semialdehyde dehydrogenase (propanol) | CoA + NAD+ + Propanal => H+ + NADH + Propanoyl-CoA | cytosol | 1.2.1.27 | B580_RS31610 | -
methylmalonate-semialdehyde dehydrogenase (malonic semialdehyde) | CoA + 3-oxopropanoate + NAD+ => Acetyl-CoA + CO2 + NADH | cytosol | 1.2.1.27 | B580_RS37510 | -

Genes: B580_RS35585, WP_000024948.1, B580_RS45825, 1218152.3.123.peg, 1218152.3.126_6.peg, 1218152.3.127_7.peg, 1218152.3.3938_7.peg, 1218152.3.3939_6.peg, 1218152.3.4036_6.peg, 1218152.3.4037_7.peg, WP_000168439.1, B580_RS29180, B580_RS41810, B580_RS35545, B580_RS45480, B580_RS45475, WP_001563086.1, B580_RS35550, B580_RS41815, B580_RS41995, B580_RS47010, 1218152.3.4044.peg, B580_RS29665, WP_000367601.1, 1218152.3.3648.peg, 1218152.3.4039.peg, WP_000206958.1, B580_RS35930, B580_RS29275, 1218152.3.4038_18.peg, 1218152.3.122.peg, 1218152.3.120_16.peg, 1218152.3.121_15.peg, 1218152.3.356_15.peg, 1218152.3.357_16.peg, WP_001248125.1, B580_RS29270, WP_000438778.1, B580_RS35925, B580_RS37510, B580_RS31610, 1218152.3.3799.peg